A KEGG organism pathway
Organism: Rhodococcus erythropolis PR4 (Prokaryotes > Bacteria > Actinomycetota > Rhodococcus)
Derived from the reference map by orthology, which does not show that the pathway is active here.

Reactions:
  L-Selenocysteine => L-Alanine + Hydrogen selenide. L-Selenocysteine + Reduced acceptor <=> Hydrogen selenide + L-Alanine + Acceptor (R03599, EC 4.4.1.16). Catalysed by cysteine desulfurase / selenocysteine lyase: sufS (RER_30580), RER_43220.
  Selenate => Adenylyl selenate. ATP + Selenate <=> Diphosphate + Adenylyl selenate (R04929, EC 2.7.7.4). Catalysed by bifunctional enzyme CysN/CysC: cysNC (RER_01260), cysNC (RER_16540), cysNC (RER_39360); sulfate adenylyltransferase subunit 1: cysN (RER_37490); sulfate adenylyltransferase subunit 2: cysD (RER_01270), cysD (RER_16530), cysD (RER_37480), cysD (RER_39370).
  Se-Methyl-L-selenocysteine => Methaneselenol. Se-Methyl-L-selenocysteine + H2O <=> Pyruvate + Ammonia + Methaneselenol (R09366, EC 4.4.1.1). Catalysed by cystathionine gamma-lyase: RER_24150.
  L-Selenocysteine => L-Selenocystathionine. O-Phosphorylhomoserine + L-Selenocysteine <=> L-Selenocystathionine + Orthophosphate (R04944, EC 2.5.1.48). Catalysed by cystathionine gamma-synthase: metB (RER_42650).
  Selenohomocysteine => L-Selenomethionine. Selenohomocysteine + 5-Methyltetrahydropteroyltri-L-glutamate <=> L-Selenomethionine + Tetrahydropteroyltri-L-glutamate (R09365, EC 2.1.1.13, 2.1.1.14). Catalysed by 5-methyltetrahydrofolate--homocysteine methyltransferase: metH (RER_31890); 5-methyltetrahydropteroyltriglutamate--homocysteine methyltransferase: RER_15760, metE (RER_47140).
  L-Selenomethionine => Methaneselenol. L-Selenomethionine + H2O <=> Methaneselenol + Ammonia + 2-Oxobutanoate (R04770, EC 4.4.1.1). Catalysed by cystathionine gamma-lyase: RER_24150.
  L-Selenomethionine => Selenomethionyl-tRNA(Met). ATP + L-Selenomethionine + tRNA(Met) <=> AMP + Diphosphate + Selenomethionyl-tRNA(Met) (R04773, EC 6.1.1.10). Catalysed by methionyl-tRNA synthetase: metG (RER_43670).
  L-Selenocysteine => L-Selenocystathionine. O-Succinyl-L-homoserine + L-Selenocysteine <=> L-Selenocystathionine + Succinate (R04946, EC 2.5.1.48). Catalysed by cystathionine gamma-synthase: metB.
  Selenate => Selenite. Selenite + H2O + Ferricytochrome c <=> Selenate + Ferrocytochrome c (R07229, EC 1.97.1.9). Catalysed by putative selenate reductase molybdopterin-binding subunit: RER_21110, RER_33910.
  Selenite => Hydrogen selenide. Hydrogen selenide + 3 NADP+ + 3 H2O <=> Selenite + 3 NADPH + 5 H+ (R03596, EC 1.8.1.9). Catalysed by thioredoxin reductase (NADPH): RER_40230, trxB (RER_60200), trxB (RER_pREL1-01610).
  Methylselenic acid => Methaneselenol. 2 NADPH + 2 H+ + Methylselenic acid <=> 2 NADP+ + 2 H2O + Methaneselenol (R09372, EC 1.8.1.9). Catalysed by thioredoxin reductase (NADPH): RER_40230, trxB.

This pathway is Selenocompound metabolism - Rhodococcus erythropolis PR4.
KEGG pathway rer00450
Class: Metabolism > Metabolism of other amino acids
